One subsystem of AGORA2 Vibrio campbellii HY01, a genome-scale metabolic model of Vibrio campbellii HY01, version 2.01: 6 reactions and 7 genes.

- H+ + Oxaloacetate -> CO2 + Pyruvate in the cytosol. Oxaloacetate Decarboxylase (EC 1.1.1.38, 1.1.1.40, 4.1.1.-, 4.1.1.3), encoded by Vibrio_campbellii_HY01__.RAST.CDS.4005 or Vibrio_campbellii_HY01__.RAST.CDS.4006 or Vibrio_campbellii_HY01__.RAST.CDS.4007.
- ATP + H+ + Propionate -> Propinol adenylate + Diphosphate in the cytosol. Propanoate:CoA ligase (AMP-forming) irreversible, encoded by Vibrio_campbellii_HY01__.RAST.CDS.2877.
- Propinol adenylate + CoA <-> AMP + H+ + Propanoyl-CoA in the cytosol. Propinol Adenylate:Coa Ligase (AMP-Forming) Ec:6.2.1.17 Ec:6.2.1.1, encoded by Vibrio_campbellii_HY01__.RAST.CDS.2877.
- ATP + D-glycerate -> 3-Phospho-D-glycerate + ADP + H+ in the cytosol. ATP:(R)-Glycerate 3-Phosphotransferase Ec:2.7.1.31, encoded by Vibrio_campbellii_HY01__.RAST.CDS.2563 or Vibrio_campbellii_HY01__.RAST.CDS.3161.
- Isocitrate + NADP+ <-> oxalatosuccinate(3-) + H+ + NADPH in the cytosol. Isocitrate:NADP+ Oxidoreductase (Decarboxylating) Ec:1.1.1.42, encoded by Vibrio_campbellii_HY01__.RAST.CDS.1760.
- oxalatosuccinate(3-) + H+ -> 2-Oxoglutarate + CO2 in the cytosol. Oxalosuccinate:NADP+ Oxidoreductase (Decarboxylating) Ec:1.1.1.42, encoded by Vibrio_campbellii_HY01__.RAST.CDS.1760.

Genes: Vibrio_campbellii_HY01__.RAST.CDS.4005, Vibrio_campbellii_HY01__.RAST.CDS.4006, Vibrio_campbellii_HY01__.RAST.CDS.4007, Vibrio_campbellii_HY01__.RAST.CDS.1760, Vibrio_campbellii_HY01__.RAST.CDS.2877, Vibrio_campbellii_HY01__.RAST.CDS.2563, Vibrio_campbellii_HY01__.RAST.CDS.3161

Subsystem: Unassigned